One subsystem of Lactobacillus aviarius strain UMNLAv8 (Tjmoutinho/Lactobacillus), a genome-scale metabolic model of Ligilactobacillus aviarius: 6 reactions and 5 genes.
The model file names no subsystems; reactions are grouped by the subsystem or pathway that their identifiers have in BiGG, VMH, KEGG or MetaCyc, so a group may be only a fragment of its pathway.

1. Carbon-dioxide:ammonia ligase (ADP-forming,carbamate-phosphorylating), EC 6.3.4.16, 6.3.4.16-
   H2O + 2 ATP + CO2 + NH3 ⇌ 2 ADP + Phosphate + 3 H+ + Carbamoylphosphate  (cytosol)
   Genes: 1606__SBML_DOT9SBML_DOT__peg_._562

2. L-Aspartate:2-oxoglutarate aminotransferase, EC 2.6.1.1
   2-Oxoglutarate + L-Aspartate ⇌ L-Glutamate + Oxaloacetate  (cytosol)
   Genes: 1606__SBML_DOT9SBML_DOT__peg_._143

3. L-Glutamate:ammonia ligase (ADP-forming), EC 6.3.1.2
   ATP + NH3 + L-Glutamate → ADP + Phosphate + L-Glutamine + H+  (cytosol)
   Genes: 1606__SBML_DOT9SBML_DOT__peg_._295

4. L-Glutamine amidohydrolase, EC 3.5.1.2, 3.5.1.38, 6.3.5.4
   H2O + L-Glutamine → NH3 + L-Glutamate  (cytosol)
   Genes: 1606__SBML_DOT9SBML_DOT__peg_._126

5. L-glutamate 1-carboxy-lyase (4-aminobutanoate-forming), EC 4.1.1.15
   L-Glutamate + H+ → CO2 + GABA  (cytosol)
   Genes: 1606__SBML_DOT9SBML_DOT__peg_._1235

6. L-glutamate:NAD+ oxidoreductase (transaminating), EC 1.4.1.14
   NADH + 2-Oxoglutarate + L-Glutamine + H+ → NAD + 2 L-Glutamate  (cytosol)

Subsystem: Alanine, aspartate and glutamate metabolism